The Consensus Genome-Scale Metabolic Model of Yeast (hongzhonglu/digital_cell_course): Phenylalanine metabolism
Organism: Saccharomyces cerevisiae S288C
6 reactions and 10 genes.

reaction | equation | compartment | EC | gene rule | PMID
aldehyde dehydrogenase (2-phenylethanol, NAD) | H+ + NADH + phenylacetaldehyde => 2-phenylethanol + NAD | cytoplasm | 1.1.1.-, 1.1.1.1, 1.1.1.284 | ADH5 [YBR145W] or SFA1 [YDL168W] or ADH1 [YOL086C] | 12702265
aldehyde dehydrogenase (2-phenylethanol, NAD) | H+ + NADH + phenylacetaldehyde => 2-phenylethanol + NAD | mitochondrion | 1.1.1.1 | ADH4 [YGL256W] or ADH3 [YMR083W] | 12499363
aldehyde dehydrogenase (2-phenylethanol, NADP) | H+ + NADPH + phenylacetaldehyde => 2-phenylethanol + NADP(+) | cytoplasm | 1.1.1.2 | ADH7 [YCR105W] or ADH6 [YMR318C] | 11742541, 12423374
aldehyde dehydrogenase (phenylacetaldehyde, NAD) | H2O + NAD + phenylacetaldehyde => 2 H+ + NADH + phenylacetic acid | cytoplasm | 1.2.1.3 | ALD3 [YMR169C] or ALD2 [YMR170C] | 8801420
2-phenylacetamide amidohydrolase | H2O + 2-Phenylacetamide <=> ammonium + phenylacetic acid | cytoplasm | 3.5.1.4 | AMD2 [YDR242W] | -
R06790 | H+ + phenylacetic acid => 4-hydroxyphenyl acetate | cytoplasm | - | - | -

Genes: ADH5, SFA1, ADH1, ADH4, ADH3, ADH7, ADH6, ALD3, ALD2, AMD2